Fatty acid synthesis in Staphylococcus aureus subsp aureus 21193
Subsystem of AGORA2 Staphylococcus aureus subsp aureus 21193, a genome-scale metabolic model of Staphylococcus aureus subsp aureus 21193, version 2.01. It holds 124 reactions and 11 genes.

1. 2-methylpropionyl-ACPmalonyl-[acyl-carrier-protein] C-acyltransferase (decarboxylating) (3OAS2M3), EC 2.3.1.41
   2-methylpropionyl-ACP,isobutyryl-ACP + H+ + Malonyl-[acyl-carrier protein] => 4-methyl-3-oxo-pentanoyl-ACP + acyl carrier protein + CO2  (cytosol)
   Genes: SA21193_RS16315 and SA21193_RS16310

2. 4-methyl-3-oxo-pentanoyl-ACPNADP+ oxidoreductase (3OAR4M5), EC 1.1.1.100
   4-methyl-3-oxo-pentanoyl-ACP + H+ + NADPH <=> 4-methyl-3-hydroxy-pentanoyl-ACP + NADP+  (cytosol)
   Genes: SA21193_RS16430

3. 3-methylbutanoyl-ACPmalonyl-[acyl-carrier-protein] C-acyltransferase (decarboxylating) (3OAS3M4), EC 2.3.1.41
   3-methylbutanoyl-ACP,isovaleryl-ACP + H+ + Malonyl-[acyl-carrier protein] => 5-methyl-3-oxo-hexanoyl-ACP + acyl carrier protein + CO2  (cytosol)
   Genes: SA21193_RS16310 and SA21193_RS16315

4. 5-methyl-3-oxo-hexanoyl-ACPNADP+ oxidoreductase (3OAR5M6), EC 1.1.1.100
   5-methyl-3-oxo-hexanoyl-ACP + H+ + NADPH <=> 5-methyl-3-hydroxy-hexanoyl-ACP + NADP+  (cytosol)
   Genes: SA21193_RS16430

5. 5-methyl-3-hydroxy-hexanoyl-ACP hydro-lyase (3HAD5M6), EC 4.2.1.59
   5-methyl-3-hydroxy-hexanoyl-ACP => 5-methyl-trans-hex-2-enoyl-ACP + H2O  (cytosol)

6. 5-methyl-trans-hex-2-enoyl-ACPNAD+ oxidoreductase (A-specific) (EAR5M6x), EC 1.3.1.9
   5-methyl-trans-hex-2-enoyl-ACP + H+ + NADH => 5-methyl-hexanoyl-ACP + NAD+  (cytosol)
   Genes: SA21193_RS16180

7. 5-methyl-hexanoyl-ACPmalonyl-[acyl-carrier-protein] C-acyltransferase (decarboxylating) (3OAS5M6), EC 2.3.1.41
   5-methyl-hexanoyl-ACP + H+ + Malonyl-[acyl-carrier protein] => 7-methyl-3-oxo-octanoyl-ACP + acyl carrier protein + CO2  (cytosol)
   Genes: SA21193_RS16315 and SA21193_RS16310

8. 7-methyl-3-oxo-octanoyl-ACPNADP+ oxidoreductase (3OAR7M8), EC 1.1.1.100
   7-methyl-3-oxo-octanoyl-ACP + H+ + NADPH <=> 7-methyl-3-hydroxy-octanoyl-ACP + NADP+  (cytosol)
   Genes: SA21193_RS16430

9. 7-methyl-3-hydroxy-octanoyl-ACP hydro-lyase (3HAD7M8), EC 4.2.1.59
   7-methyl-3-hydroxy-octanoyl-ACP => 7-methyl-trans-oct-2-enoyl-ACP + H2O  (cytosol)

10. 7-methyl-trans-oct-2-enoyl-ACPNAD+ oxidoreductase (A-specific) (EAR7M8x), EC 1.3.1.9
   7-methyl-trans-oct-2-enoyl-ACP + H+ + NADH => 7-methyl-octanoyl-ACP + NAD+  (cytosol)
   Genes: SA21193_RS16180

11. 7-methyl-octanoyl-ACPmalonyl-[acyl-carrier-protein] C-acyltransferase (decarboxylating) (3OAS7M8), EC 2.3.1.41
   7-methyl-octanoyl-ACP + H+ + Malonyl-[acyl-carrier protein] => 9-methyl-3-oxo-decanoyl-ACP + acyl carrier protein + CO2  (cytosol)
   Genes: SA21193_RS16310 and SA21193_RS16315

12. 9-methyl-3-oxo-decanoyl-ACPNADP+ oxidoreductase (3OAR9M10), EC 1.1.1.100
   9-methyl-3-oxo-decanoyl-ACP + H+ + NADPH <=> 9-methyl-3-hydroxy-decanoyl-ACP + NADP+  (cytosol)
   Genes: SA21193_RS16430

13. 9-methyl-3-hydroxy-decanoyl-ACP hydro-lyase (3HAD9M10), EC 4.2.1.59
   9-methyl-3-hydroxy-decanoyl-ACP => 9-methyl-trans-dec-2-enoyl-ACP + H2O  (cytosol)

14. 9-methyl-trans-dec-2-enoyl-ACPNAD+ oxidoreductase (A-specific) (EAR9M10x), EC 1.3.1.9
   9-methyl-trans-dec-2-enoyl-ACP + H+ + NADH => 9-methyl-decanoyl-ACP + NAD+  (cytosol)
   Genes: SA21193_RS16180

15. 9-methyl-decanoyl-ACPmalonyl-[acyl-carrier-protein] C-acyltransferase (decarboxylating) (3OAS9M10), EC 2.3.1.41
   9-methyl-decanoyl-ACP + H+ + Malonyl-[acyl-carrier protein] => 11-methyl-3-oxo-dodecanoyl-ACP + acyl carrier protein + CO2  (cytosol)
   Genes: SA21193_RS16315 and SA21193_RS16310

16. 11-methyl-3-oxo-dodecanoyl-ACPNADP+ oxidoreductase (3OAR11M12), EC 1.1.1.100
   11-methyl-3-oxo-dodecanoyl-ACP + H+ + NADPH <=> 11-methyl-3-hydroxy-dodecanoyl-ACP + NADP+  (cytosol)
   Genes: SA21193_RS16430

17. 11-methyl-3-hydroxy-dodecanoyl-ACP hydro-lyase (3HAD11M12), EC 4.2.1.59
   11-methyl-3-hydroxy-dodecanoyl-ACP => 11-methyl-trans-dodec-2-enoyl-ACP + H2O  (cytosol)

18. 11-methyl-trans-dodec-2-enoyl-ACPNAD+ oxidoreductase (A-specific) (EAR11M12x), EC 1.3.1.9
   11-methyl-trans-dodec-2-enoyl-ACP + H+ + NADH => 11-methyl-dodecanoyl-ACP + NAD+  (cytosol)
   Genes: SA21193_RS16180

19. 11-methyl-dodecanoyl-ACPmalonyl-[acyl-carrier-protein] C-acyltransferase (decarboxylating) (3OAS11M12), EC 2.3.1.41
   11-methyl-dodecanoyl-ACP + H+ + Malonyl-[acyl-carrier protein] => 13-methyl-3-oxo-tetra-decanoyl-ACP + acyl carrier protein + CO2  (cytosol)
   Genes: SA21193_RS16310 and SA21193_RS16315

20. 13-methyl-3-oxo-tetra-decanoyl-ACPNADP+ oxidoreductase (3OAR13M14), EC 1.1.1.100
   13-methyl-3-oxo-tetra-decanoyl-ACP + H+ + NADPH <=> 13-methyl-3-hydroxy-tetra-decanoyl-ACP + NADP+  (cytosol)
   Genes: SA21193_RS16430

21. 13-methyl-3-hydroxy-tetra-decanoyl-ACP hydro-lyase (3HAD13M14), EC 4.2.1.59
   13-methyl-3-hydroxy-tetra-decanoyl-ACP => 13-methyl-trans-tetra-dec-2-enoyl-ACP + H2O  (cytosol)

22. 13-methyl-trans-tetra-dec-2-enoyl-ACPNAD+ oxidoreductase (A-specific) (EAR13M14x), EC 1.3.1.9
   13-methyl-trans-tetra-dec-2-enoyl-ACP + H+ + NADH => 13-methyl-tetra-decanoyl-ACP + NAD+  (cytosol)
   Genes: SA21193_RS16180

23. 13-methyl-tetra-decanoyl-ACPmalonyl-[acyl-carrier-protein] C-acyltransferase (decarboxylating) (3OAS13M14), EC 2.3.1.41
   13-methyl-tetra-decanoyl-ACP + H+ + Malonyl-[acyl-carrier protein] => 15-methyl-3-oxo-hexa-decanoyl-ACP + acyl carrier protein + CO2  (cytosol)
   Genes: SA21193_RS16315 and SA21193_RS16310

24. 15-methyl-3-oxo-hexa-decanoyl-ACPNADP+ oxidoreductase (3OAR15M16), EC 1.1.1.100
   15-methyl-3-oxo-hexa-decanoyl-ACP + H+ + NADPH <=> 15-methyl-3-hydroxy-hexa-decanoyl-ACP + NADP+  (cytosol)
   Genes: SA21193_RS16430

25. 15-methyl-3-hydroxy-hexa-decanoyl-ACP hydro-lyase (3HAD15M16), EC 4.2.1.59
   15-methyl-3-hydroxy-hexa-decanoyl-ACP => 15-methyl-trans-hexa-dec-2-enoyl-ACP + H2O  (cytosol)

26. 15-methyl-trans-hexa-dec-2-enoyl-ACPNAD+ oxidoreductase (A-specific) (EAR15M16x), EC 1.3.1.9
   15-methyl-trans-hexa-dec-2-enoyl-ACP + H+ + NADH => 15-methyl-hexa-decanoyl-ACP + NAD+  (cytosol)
   Genes: SA21193_RS16180

27. 4-methyl-3-oxo-hexanoyl-ACPmalonyl-[acyl-carrier-protein] C-acyltransferase (decarboxylating) (3OAS4M3O6), EC 2.3.1.41
   2-methylbutanoyl-ACP,2-methylbutyryl-ACP + H+ + Malonyl-[acyl-carrier protein] => 4-methyl-3-oxo-hexanoyl-ACP + acyl carrier protein + CO2  (cytosol)
   Genes: SA21193_RS16315 and SA21193_RS16310

28. 4-methyl-3-oxo-hexanoyl-ACPNADP+ oxidoreductase (3OAR4M6), EC 1.1.1.100
   4-methyl-3-oxo-hexanoyl-ACP + H+ + NADPH <=> 4-methyl-3-hydroxy-hexanoyl-ACP + NADP+  (cytosol)
   Genes: SA21193_RS16430

29. 4-methyl-3-hydroxy-hexanoyl-ACP hydro-lyase (3HAD4M6), EC 4.2.1.59
   4-methyl-3-hydroxy-hexanoyl-ACP => 4-methyl-trans-hex-2-enoyl-ACP + H2O  (cytosol)

30. 4-methyl-trans-hex-2-enoyl-ACPNAD+ oxidoreductase (A-specific) (EAR4M6x), EC 1.3.1.9
   4-methyl-trans-hex-2-enoyl-ACP + H+ + NADH => 4-methyl-hexanoyl-ACP + NAD+  (cytosol)
   Genes: SA21193_RS16180

31. 4-methyl-hexanoyl-ACPmalonyl-[acyl-carrier-protein] C-acyltransferase (decarboxylating) (3OAS4M6), EC 2.3.1.41
   4-methyl-hexanoyl-ACP + H+ + Malonyl-[acyl-carrier protein] => 6-methyl-3-oxo-octanoyl-ACP + acyl carrier protein + CO2  (cytosol)
   Genes: SA21193_RS16310 and SA21193_RS16315

32. 6-methyl-3-oxo-octanoyl-ACPNADP+ oxidoreductase (3OAR6M8), EC 1.1.1.100
   6-methyl-3-oxo-octanoyl-ACP + H+ + NADPH <=> 6-methyl-3-hydroxy-octanoyl-ACP + NADP+  (cytosol)
   Genes: SA21193_RS16430

33. 6-methyl-3-hydroxy-octanoyl-ACP hydro-lyase (3HAD6M8), EC 4.2.1.59
   6-methyl-3-hydroxy-octanoyl-ACP => 6-methyl-trans-oct-2-enoyl-ACP + H2O  (cytosol)

34. 6-methyl-trans-oct-2-enoyl-ACPNAD+ oxidoreductase (A-specific) (EAR6M8x), EC 1.3.1.9
   6-methyl-trans-oct-2-enoyl-ACP + H+ + NADH => 6-methyl-octanoyl-ACP + NAD+  (cytosol)
   Genes: SA21193_RS16180

35. 6-methyl-octanoyl-ACPmalonyl-[acyl-carrier-protein] C-acyltransferase (decarboxylating) (3OAS6M8), EC 2.3.1.41
   6-methyl-octanoyl-ACP + H+ + Malonyl-[acyl-carrier protein] => 8-methyl-3-oxo-decanoyl-ACP + acyl carrier protein + CO2  (cytosol)
   Genes: SA21193_RS16310 and SA21193_RS16315

36. 8-methyl-3-oxo-decanoyl-ACPNADP+ oxidoreductase (3OAR8M10), EC 1.1.1.100
   8-methyl-3-oxo-decanoyl-ACP + H+ + NADPH <=> 8-methyl-3-hydroxy-decanoyl-ACP + NADP+  (cytosol)
   Genes: SA21193_RS16430

37. 8-methyl-3-hydroxy-decanoyl-ACP hydro-lyase (3HAD8M10), EC 4.2.1.59
   8-methyl-3-hydroxy-decanoyl-ACP => 8-methyl-trans-dec-2-enoyl-ACP + H2O  (cytosol)

38. 8-methyl-trans-dec-2-enoyl-ACPNAD+ oxidoreductase (A-specific) (EAR8M10x), EC 1.3.1.9
   8-methyl-trans-dec-2-enoyl-ACP + H+ + NADH => 8-methyl-decanoyl-ACP + NAD+  (cytosol)
   Genes: SA21193_RS16180

39. 8-methyl-decanoyl-ACPmalonyl-[acyl-carrier-protein] C-acyltransferase (decarboxylating) (3OAS8M10), EC 2.3.1.41
   8-methyl-decanoyl-ACP + H+ + Malonyl-[acyl-carrier protein] => 10-methyl-3-oxo-dodecanoyl-ACP + acyl carrier protein + CO2  (cytosol)
   Genes: SA21193_RS16315 and SA21193_RS16310

40. 10-methyl-3-oxo-dodecanoyl-ACPNADP+ oxidoreductase (3OAR10M12), EC 1.1.1.100
   10-methyl-3-oxo-dodecanoyl-ACP + H+ + NADPH <=> 10-methyl-3-hydroxy-dodecanoyl-ACP + NADP+  (cytosol)
   Genes: SA21193_RS16430

41. 10-methyl-3-hydroxy-dodecanoyl-ACP hydro-lyase (3HAD10M12), EC 4.2.1.59
   10-methyl-3-hydroxy-dodecanoyl-ACP => 10-methyl-trans-dodec-2-enoyl-ACP + H2O  (cytosol)

42. 10-methyl-trans-dodec-2-enoyl-ACPNAD+ oxidoreductase (A-specific) (EAR10M12x), EC 1.3.1.9
   10-methyl-trans-dodec-2-enoyl-ACP + H+ + NADH => 10-methyl-dodecanoyl-ACP + NAD+  (cytosol)
   Genes: SA21193_RS16180

43. 10-methyl-dodecanoyl-ACPmalonyl-[acyl-carrier-protein] C-acyltransferase (decarboxylating) (3OAS10M12), EC 2.3.1.41
   10-methyl-dodecanoyl-ACP + H+ + Malonyl-[acyl-carrier protein] => 12-methyl-3-oxo-tetra-decanoyl-ACP + acyl carrier protein + CO2  (cytosol)
   Genes: SA21193_RS16315 and SA21193_RS16310

44. 12-methyl-3-oxo-tetra-decanoyl-ACPNADP+ oxidoreductase (3OAR12M14), EC 1.1.1.100
   12-methyl-3-oxo-tetra-decanoyl-ACP + H+ + NADPH <=> 12-methyl-3-hydroxy-tetra-decanoyl-ACP + NADP+  (cytosol)
   Genes: SA21193_RS16430

45. 12-methyl-3-hydroxy-tetra-decanoyl-ACP hydro-lyase (3HAD12M14), EC 4.2.1.59
   12-methyl-3-hydroxy-tetra-decanoyl-ACP => 12-methyl-trans-tetra-dec-2-enoyl-ACP + H2O  (cytosol)

46. 12-methyl-trans-tetra-dec-2-enoyl-ACPNAD+ oxidoreductase (A-specific) (EAR12M14x), EC 1.3.1.9
   12-methyl-trans-tetra-dec-2-enoyl-ACP + H+ + NADH => 12-methyl-tetra-decanoyl-ACP + NAD+  (cytosol)
   Genes: SA21193_RS16180

47. 12-methyl-tetra-decanoyl-ACPmalonyl-[acyl-carrier-protein] C-acyltransferase (decarboxylating) (3OAS12M14), EC 2.3.1.41
   12-methyl-tetra-decanoyl-ACP + H+ + Malonyl-[acyl-carrier protein] => 14-methyl-3-oxo-hexa-decanoyl-ACP + acyl carrier protein + CO2  (cytosol)
   Genes: SA21193_RS16310 and SA21193_RS16315

48. 14-methyl-3-oxo-hexa-decanoyl-ACPNADP+ oxidoreductase (3OAR14M16), EC 1.1.1.100
   14-methyl-3-oxo-hexa-decanoyl-ACP + H+ + NADPH <=> 14-methyl-3-hydroxy-hexa-decanoyl-ACP + NADP+  (cytosol)
   Genes: SA21193_RS16430

49. 14-methyl-3-hydroxy-hexa-decanoyl-ACP hydro-lyase (3HAD14M16), EC 4.2.1.59
   14-methyl-3-hydroxy-hexa-decanoyl-ACP => 14-methyl-trans-hexa-dec-2-enoyl-ACP + H2O  (cytosol)

50. 14-methyl-trans-hexa-dec-2-enoyl-ACPNAD+ oxidoreductase (A-specific) (EAR14M16x), EC 1.3.1.9
   14-methyl-trans-hexa-dec-2-enoyl-ACP + H+ + NADH => 14-methyl-hexa-decanoyl-ACP + NAD+  (cytosol)
   Genes: SA21193_RS16180

51. acyl-CoA dehydrogenase (octanoyl-CoA), reversed (ACOAD3rev), EC 1.3.8.7, 1.3.8.8
   H+ + NADH + trans-Oct-2-enoyl-CoA => NAD+ + Octanoyl-CoA (n-C8:0CoA)  (cytosol)
   Genes: SA21193_RS12150 or SA21193_RS08095

52. acyl-CoA dehydrogenase (decanoyl-CoA), reversed (ACOAD4rev), EC 1.3.8.7, 1.3.8.8
   trans-Dec-2-enoyl-CoA + H+ + NADH => Decanoyl-CoA (n-C10:0CoA) + NAD+  (cytosol)
   Genes: SA21193_RS12150 or SA21193_RS08095

53. acyl-CoA dehydrogenase (dodecanoyl-CoA), reversed (ACOAD5rev), EC 1.3.8.7, 1.3.8.8
   trans-Dodec-2-enoyl-CoA + H+ + NADH => Dodecanoyl-CoA (n-C12:0CoA) + NAD+  (cytosol)
   Genes: SA21193_RS08095 or SA21193_RS12150

54. acyl-CoA dehydrogenase (tetradecanoyl-CoA), reversed (ACOAD6rev), EC 1.3.8.7, 1.3.8.8
   H+ + NADH + trans-Tetradec-2-enoyl-CoA => NAD+ + Tetradecanoyl-CoA (n-C14:0CoA)  (cytosol)
   Genes: SA21193_RS08095 or SA21193_RS12150

55. acyl-CoA dehydrogenase (hexadecanoyl-CoA), irreversible (ACOAD7i), EC 1.3.8.7, 1.3.8.8
   H+ + trans-Hexadec-2-enoyl-CoA + NADH => NAD+ + Palmitoyl-CoA (n-C16:0CoA)  (cytosol)
   Genes: SA21193_RS08095 or SA21193_RS12150

56. 10-methyl-trans-undec-2-enoyl-ACPNAD+ oxidoreductase (A-specific) (EAR10M11x), EC 1.3.1.9
   10-methyl-trans-undec-2-enoyl-ACP + H+ + NADH => 10-methyl-undecanoyl-ACP + NAD+  (cytosol)
   Genes: SA21193_RS16180

57. 10-methyl-undecanoyl-ACPmalonyl-[acyl-carrier-protein] C-acyltransferase (decarboxylating) (3OAS10M11), EC 2.3.1.41
   10-methyl-undecanoyl-ACP + H+ + Malonyl-[acyl-carrier protein] => 12-methyl-3-oxo-tridecanoyl-ACP + acyl carrier protein + CO2  (cytosol)
   Genes: SA21193_RS16315 and SA21193_RS16310

58. 12-methyl-3-oxo-tridecanoyl-ACPNADP+ oxidoreductase (3OAR12M13), EC 1.1.1.100
   12-methyl-3-oxo-tridecanoyl-ACP + H+ + NADPH <=> 12-methyl-3-hydroxy-tridecanoyl-ACP + NADP+  (cytosol)
   Genes: SA21193_RS16430

59. 12-methyl-trans-tridec-2-enoyl-ACPNAD+ oxidoreductase (A-specific) (EAR12M13x), EC 1.3.1.9
   12-methyl-trans-tridec-2-enoyl-ACP + H+ + NADH => 12-methyl-tridecanoyl-ACP + NAD+  (cytosol)
   Genes: SA21193_RS16180

60. 12-methyl-tridecanoyl-ACPmalonyl-[acyl-carrier-protein] C-acyltransferase (decarboxylating) (3OAS12M13), EC 2.3.1.41
   12-methyl-tridecanoyl-ACP + H+ + Malonyl-[acyl-carrier protein] => 14-methyl-3-oxo-pentadecanoyl-ACP + acyl carrier protein + CO2  (cytosol)
   Genes: SA21193_RS16315 and SA21193_RS16310

61. 14-methyl-3-oxo-pentadecanoyl-ACPNADP+ oxidoreductase (3OAR14M15), EC 1.1.1.100
   14-methyl-3-oxo-pentadecanoyl-ACP + H+ + NADPH <=> 14-methyl-3-hydroxy-pentadecanoyl-ACP + NADP+  (cytosol)
   Genes: SA21193_RS16430

62. 14-methyl-trans-pentadec-2-enoyl-ACPNAD+ oxidoreductase (A-specific) (EAR14M15x), EC 1.3.1.9
   14-methyl-trans-pentadec-2-enoyl-ACP + H+ + NADH => 14-methyl-pentadecanoyl-ACP + NAD+  (cytosol)
   Genes: SA21193_RS16180

63. 4-methyl-trans-pent-2-enoyl-ACPNAD+ oxidoreductase (A-specific) (EAR4M5x), EC 1.3.1.9
   4-methyl-trans-pent-2-enoyl-ACP + H+ + NADH => 4-methyl-pentanoyl-ACP + NAD+  (cytosol)
   Genes: SA21193_RS16180

64. 4-methyl-pentanoyl-ACPmalonyl-[acyl-carrier-protein] C-acyltransferase (decarboxylating) (3OAS4M5), EC 2.3.1.41
   4-methyl-pentanoyl-ACP + H+ + Malonyl-[acyl-carrier protein] => 6-methyl-3-oxo-heptanoyl-ACP + acyl carrier protein + CO2  (cytosol)
   Genes: SA21193_RS16315 and SA21193_RS16310

65. 6-methyl-3-oxo-heptanoyl-ACPNADP+ oxidoreductase (3OAR6M7), EC 1.1.1.100
   6-methyl-3-oxo-heptanoyl-ACP + H+ + NADPH <=> 6-methyl-3-hydroxy-heptanoyl-ACP + NADP+  (cytosol)
   Genes: SA21193_RS16430

66. 6-methyl-trans-hept-2-enoyl-ACPNAD+ oxidoreductase (A-specific) (EAR6M7x), EC 1.3.1.9
   6-methyl-trans-hept-2-enoyl-ACP + H+ + NADH => 6-methyl-heptanoyl-ACP + NAD+  (cytosol)
   Genes: SA21193_RS16180

67. 6-methyl-heptanoyl-ACPmalonyl-[acyl-carrier-protein] C-acyltransferase (decarboxylating) (3OAS6M7), EC 2.3.1.41
   6-methyl-heptanoyl-ACP + H+ + Malonyl-[acyl-carrier protein] => 8-methyl-3-oxo-nonanoyl-ACP + acyl carrier protein + CO2  (cytosol)
   Genes: SA21193_RS16310 and SA21193_RS16315

68. 8-methyl-3-oxo-nonanoyl-ACPNADP+ oxidoreductase (3OAR8M9), EC 1.1.1.100
   8-methyl-3-oxo-nonanoyl-ACP + H+ + NADPH <=> 8-methyl-3-hydroxy-nonanoyl-ACP + NADP+  (cytosol)
   Genes: SA21193_RS16430

69. 8-methyl-trans-non-2-enoyl-ACPNAD+ oxidoreductase (A-specific) (EAR8M9x), EC 1.3.1.9
   8-methyl-trans-non-2-enoyl-ACP + H+ + NADH => 8-methyl-nonanoyl-ACP + NAD+  (cytosol)
   Genes: SA21193_RS16180

70. 8-methyl-nonanoyl-ACPmalonyl-[acyl-carrier-protein] C-acyltransferase (decarboxylating) (3OAS8M9), EC 2.3.1.41
   8-methyl-nonanoyl-ACP + H+ + Malonyl-[acyl-carrier protein] => 10-methyl-3-oxo-undecanoyl-ACP + acyl carrier protein + CO2  (cytosol)
   Genes: SA21193_RS16310 and SA21193_RS16315

71. 10-methyl-3-oxo-undecanoyl-ACPNADP+ oxidoreductase (3OAR10M11), EC 1.1.1.100
   10-methyl-3-oxo-undecanoyl-ACP + H+ + NADPH <=> 10-methyl-3-hydroxy-undecanoyl-ACP + NADP+  (cytosol)
   Genes: SA21193_RS16430

72. 2-Methylprop-2-enoyl-CoA (2-Methylbut-2-enoyl-CoA) (ECOAH9), EC 4.2.1.17
   2-methylcrotonoyl-CoA(4-) + H2O <=> (2S,3S)-3-hydroxy-2-methylbutanoyl-CoA(4-)  (cytosol)
   Genes: SA21193_RS07815

73. 3-hydroxyacyl-CoA dehydrogenase (2-Methylacetoacetyl-CoA) (HACD9), EC 1.1.1.35
   (2S,3S)-3-hydroxy-2-methylbutanoyl-CoA(4-) + NAD+ <=> 2-methylacetoacetyl-CoA(4-) + H+ + NADH  (cytosol)
   Genes: SA21193_RS07815 and (SA21193_RS07815 or SA21193_RS12465)

74. Fatty-Acid- Coenzyme A Ligase (Tetradecanoate) (FACOAL140i), EC 6.2.1.3
   ATP + CoA + tetradecanoate (n-C14:0) => AMP + Diphosphate + Tetradecanoyl-CoA (n-C14:0CoA)  (cytosol)
   Genes: SA21193_RS07805 or SA21193_RS08080 or SA21193_RS15210

75. C160 Fatty Acid Activation (FACOAL160i), EC 6.2.1.3
   ATP + CoA + Hexadecanoate (n-C16:0) => AMP + Palmitoyl-CoA (n-C16:0CoA) + Diphosphate  (cytosol)
   Genes: SA21193_RS07805 or SA21193_RS08080 or SA21193_RS15210

76. Fatty-Acid- Coenzyme A Ligase (Hexadecenoate) (FACOAL161)
   ATP + CoA + Hexadecenoate (n-C16:1) <=> AMP + Hexadecenoyl-CoA (n-C16:1CoA) + Diphosphate  (cytosol)
   Genes: SA21193_RS07805 or SA21193_RS15210 or SA21193_RS08080

77. C180 Fatty Acid Activation (FACOAL180i), EC 6.2.1.3
   ATP + CoA + octadecanoate (n-C18:0) => AMP + Diphosphate + Stearoyl-CoA (n-C18:0CoA)  (cytosol)
   Genes: SA21193_RS07805 or SA21193_RS15210 or SA21193_RS08080

78. C181 Fatty Acid Activation (FACOAL181i), EC 6.2.1.3
   ATP + CoA + octadecenoate (n-C18:1) => AMP + Octadecenoyl-CoA (n-C18:1CoA) + Diphosphate  (cytosol)
   Genes: SA21193_RS07805 or SA21193_RS15210 or SA21193_RS08080

79. fatty-acid--CoA ligase (ANTEISO15) (FACOALAI15), EC 6.2.1.3
   ATP + CoA + Fatty acid (Anteiso-C15:0) <=> fa4coa,Anteiso-C15:0 CoA Anteisopentadecanoyl-CoA + AMP + Diphosphate  (cytosol)
   Genes: SA21193_RS15210 or SA21193_RS08080 or SA21193_RS07805

80. fatty-acid--CoA ligase (ANTEISO17) (FACOALAI17), EC 6.2.1.3
   ATP + CoA + Fatty acid (Anteiso-C17:0) <=> fa12coa,Anteiso-C17:0 CoA Anteisoheptadecanoyl-CoA + AMP + Diphosphate  (cytosol)
   Genes: SA21193_RS15210 or SA21193_RS08080 or SA21193_RS07805

81. fatty-acid--CoA ligase (ISO14) (FACOALI14), EC 6.2.1.3
   ATP + CoA + Fatty acid (Iso-C14:0) <=> AMP + fa1coa,Iso-C14:0 CoA Isotetradecanoyl-CoA + Diphosphate  (cytosol)
   Genes: SA21193_RS15210 or SA21193_RS08080 or SA21193_RS07805

82. fatty-acid--CoA ligase (ISO15) (FACOALI15), EC 6.2.1.3
   ATP + CoA + Fatty acid (Iso-C15:0) <=> AMP + fa3coa,Iso-C15:0 CoA Isopentadecanoyl-CoA + Diphosphate  (cytosol)
   Genes: SA21193_RS08080 or SA21193_RS15210 or SA21193_RS07805

83. fatty-acid--CoA ligase (ISO16) (FACOALI16), EC 6.2.1.3
   ATP + CoA + Fatty acid (iso-C16:0) <=> AMP + fa6coa,Iso-C16:0 CoA Isohexadecanoyl-CoA + Diphosphate  (cytosol)
   Genes: SA21193_RS08080 or SA21193_RS15210 or SA21193_RS07805

84. fatty-acid--CoA ligase (ISO17) (FACOALI17), EC 6.2.1.3
   ATP + CoA + Fatty acid (Iso-C17:0) <=> AMP + fa11coa, Iso-C17:0 CoA Isoheptadecanoyl-CoA + Diphosphate  (cytosol)
   Genes: SA21193_RS07805 or SA21193_RS08080 or SA21193_RS15210

85. 3-hydroxyacyl-CoA dehydrogenase (acetoacetyl-CoA) (HACD1), EC 1.1.1.35
   Acetoacetyl-CoA + H+ + NADH <=> (S)-3-hydroxybutanoyl-CoA(4-) + NAD+  (cytosol)
   Genes: SA21193_RS07815 and (SA21193_RS07815 or SA21193_RS12465)

86. 3-hydroxyacyl-CoA dehydrogenase (3-oxohexanoyl-CoA) (HACD2), EC 1.1.1.35
   3-Oxohexanoyl-CoA + H+ + NADH <=> (S)-3-Hydroxyhexanoyl-CoA + NAD+  (cytosol)
   Genes: (SA21193_RS07815 or SA21193_RS12465) and SA21193_RS07815

87. 3-hydroxyacyl-CoA dehydrogenase (3-oxooctanoyl-CoA) (HACD3), EC 1.1.1.35
   3-Oxooctanoyl-CoA + H+ + NADH <=> (S)-3-Hydroxyoctanoyl-CoA + NAD+  (cytosol)
   Genes: SA21193_RS07815 and (SA21193_RS07815 or SA21193_RS12465)

88. 3-hydroxyacyl-CoA dehydrogenase (3-oxodecanoyl-CoA) (HACD4), EC 1.1.1.35
   3-Oxodecanoyl-CoA + H+ + NADH <=> (S)-3-Hydroxydecanoyl-CoA + NAD+  (cytosol)
   Genes: (SA21193_RS12465 or SA21193_RS07815) and SA21193_RS07815

89. 3-hydroxyacyl-CoA dehydrogenase (3-oxododecanoyl-CoA) (HACD5), EC 1.1.1.35
   3-Oxododecanoyl-CoA + H+ + NADH <=> (S)-3-Hydroxydodecanoyl-CoA + NAD+  (cytosol)
   Genes: (SA21193_RS07815 or SA21193_RS12465) and SA21193_RS07815

90. 3-hydroxyacyl-CoA dehydrogenase (3-oxotetradecanoyl-CoA) (HACD6), EC 1.1.1.35
   3-Oxotetradecanoyl-CoA + H+ + NADH <=> (S)-3-Hydroxytetradecanoyl-CoA + NAD+  (cytosol)
   Genes: (SA21193_RS07815 or SA21193_RS12465) and SA21193_RS07815

91. 3-hydroxyacyl-CoA dehydrogenase (3-oxohexadecanoyl-CoA) (HACD7), EC 1.1.1.35
   3-oxopalmitoyl-CoA(4-) + H+ + NADH <=> (S)-3-Hydroxyhexadecanoyl-CoA + NAD+  (cytosol)
   Genes: (SA21193_RS12465 or SA21193_RS07815) and SA21193_RS07815

92. 3-hydroxyadipyl-CoA dehydrogenase (NADH) (HADPCOADH3), EC 1.1.1.35
   (3S)-3-Hydroxyadipyl-CoA + NAD+ => H+ + NADH + 3-Oxoadipyl-CoA  (cytosol)
   Genes: SA21193_RS07815 and (SA21193_RS07815 or SA21193_RS12465)

93. beta-ketoacyl-ACP synthase (KAS14), EC 2.3.1.41
   Acetyl-ACP + H+ + Malonyl-[acyl-carrier protein] => acyl carrier protein + Acetoacetyl-ACP + CO2  (cytosol)
   Genes: SA21193_RS16310 and SA21193_RS16315

94. 3-oxoacyl-[acyl-carrier-protein] reductase (n-C4:0) (3OAR40), EC 1.1.1.100
   Acetoacetyl-ACP + H+ + NADPH <=> (3R)-3-Hydroxyacyl-[acyl-carrier protein] + NADP+  (cytosol)
   Genes: SA21193_RS16430

95. 3-hydroxyacyl-[acyl-carrier-protein] dehydratase (n-C4:0) (3HAD40), EC 4.2.1.59
   (3R)-3-Hydroxyacyl-[acyl-carrier protein] => But-2-enoyl-[acyl-carrier protein] + H2O  (cytosol)

96. enoyl-[acyl-carrier-protein] reductase (NADH) (n-C4:0) (EAR40x), EC 1.3.1.9
   But-2-enoyl-[acyl-carrier protein] + H+ + NADH => Butyryl-ACP (n-C4:0ACP) + NAD+  (cytosol)
   Genes: SA21193_RS16180

97. 3-oxoacyl-[acyl-carrier-protein] synthase (n-C6:0) (3OAS60), EC 2.3.1.41
   Butyryl-ACP (n-C4:0ACP) + H+ + Malonyl-[acyl-carrier protein] => 3-Oxohexanoyl-[acyl-carrier protein] + acyl carrier protein + CO2  (cytosol)
   Genes: SA21193_RS16315 and SA21193_RS16310

98. 3-oxoacyl-[acyl-carrier-protein] reductase (n-C6:0) (3OAR60), EC 1.1.1.100
   3-Oxohexanoyl-[acyl-carrier protein] + H+ + NADPH <=> (R)-3-Hydroxyhexanoyl-[acyl-carrier protein] + NADP+  (cytosol)
   Genes: SA21193_RS16430

99. 3-hydroxyacyl-[acyl-carrier-protein] dehydratase (n-C6:0) (3HAD60), EC 4.2.1.59
   (R)-3-Hydroxyhexanoyl-[acyl-carrier protein] => H2O + trans-Hex-2-enoyl-[acyl-carrier protein]  (cytosol)

100. enoyl-[acyl-carrier-protein] reductase (NADH) (n-C6:0) (EAR60x), EC 1.3.1.9
   H+ + NADH + trans-Hex-2-enoyl-[acyl-carrier protein] => Hexanoyl-ACP (n-C6:0ACP) + NAD+  (cytosol)
   Genes: SA21193_RS16180

101. 3-oxoacyl-[acyl-carrier-protein] synthase (n-C8:0) (3OAS80), EC 2.3.1.41
   H+ + Hexanoyl-ACP (n-C6:0ACP) + Malonyl-[acyl-carrier protein] => 3-Oxooctanoyl-[acyl-carrier protein] + acyl carrier protein + CO2  (cytosol)
   Genes: SA21193_RS16310 and SA21193_RS16315

102. 3-oxoacyl-[acyl-carrier-protein] reductase (n-C8:0) (3OAR80), EC 1.1.1.100
   3-Oxooctanoyl-[acyl-carrier protein] + H+ + NADPH <=> (R)-3-Hydroxyoctanoyl-[acyl-carrier protein] + NADP+  (cytosol)
   Genes: SA21193_RS16430

103. 3-hydroxyacyl-[acyl-carrier-protein] dehydratase (n-C8:0) (3HAD80), EC 4.2.1.59
   (R)-3-Hydroxyoctanoyl-[acyl-carrier protein] => H2O + trans-Oct-2-enoyl-[acyl-carrier protein]  (cytosol)

104. enoyl-[acyl-carrier-protein] reductase (NADH) (n-C8:0) (EAR80x), EC 1.3.1.9
   H+ + NADH + trans-Oct-2-enoyl-[acyl-carrier protein] => NAD+ + Octanoyl-ACP (n-C8:0ACP)  (cytosol)
   Genes: SA21193_RS16180

105. 3-oxoacyl-[acyl-carrier-protein] synthase (n-C10:0) (3OAS100), EC 2.3.1.41
   H+ + Malonyl-[acyl-carrier protein] + Octanoyl-ACP (n-C8:0ACP) => 3-Oxodecanoyl-[acyl-carrier protein] + acyl carrier protein + CO2  (cytosol)
   Genes: SA21193_RS16315 and SA21193_RS16310

106. 3-oxoacyl-[acyl-carrier-protein] reductase (n-C10:0) (3OAR100), EC 1.1.1.100
   3-Oxodecanoyl-[acyl-carrier protein] + H+ + NADPH <=> (R)-3-Hydroxydecanoyl-[acyl-carrier protein] + NADP+  (cytosol)
   Genes: SA21193_RS16430

107. 3-hydroxyacyl-[acyl-carrier-protein] dehydratase (n-C10:0) (3HAD100), EC 4.2.1.59
   (R)-3-Hydroxydecanoyl-[acyl-carrier protein] => H2O + trans-Dec-2-enoyl-[acyl-carrier protein]  (cytosol)

108. enoyl-[acyl-carrier-protein] reductase (NADH) (n-C10:0) (EAR100x), EC 1.3.1.9
   H+ + NADH + trans-Dec-2-enoyl-[acyl-carrier protein] => Decanoyl-ACP (n-C10:0ACP) + NAD+  (cytosol)
   Genes: SA21193_RS16180

109. 3-oxoacyl-[acyl-carrier-protein] synthase (n-C12:0) (3OAS120), EC 2.3.1.41
   Decanoyl-ACP (n-C10:0ACP) + H+ + Malonyl-[acyl-carrier protein] => 3-Oxododecanoyl-[acyl-carrier protein] + acyl carrier protein + CO2  (cytosol)
   Genes: SA21193_RS16310 and SA21193_RS16315

110. 3-oxoacyl-[acyl-carrier-protein] reductase (n-C12:0) (3OAR120), EC 1.1.1.100
   3-Oxododecanoyl-[acyl-carrier protein] + H+ + NADPH <=> (R)-3-Hydroxydodecanoyl-[acyl-carrier protein] + NADP+  (cytosol)
   Genes: SA21193_RS16430

111. 3-hydroxyacyl-[acyl-carrier-protein] dehydratase (n-C12:0) (3HAD120), EC 4.2.1.59
   (R)-3-Hydroxydodecanoyl-[acyl-carrier protein] => H2O + trans-Dodec-2-enoyl-[acyl-carrier protein]  (cytosol)

112. enoyl-[acyl-carrier-protein] reductase (NADH) (n-C12:0) (EAR120x), EC 1.3.1.9
   H+ + NADH + trans-Dodec-2-enoyl-[acyl-carrier protein] => Dodecanoyl-ACP (n-C12:0ACP) + NAD+  (cytosol)
   Genes: SA21193_RS16180

113. 3-oxoacyl-[acyl-carrier-protein] synthase (n-C14:0) (3OAS140), EC 2.3.1.41
   Dodecanoyl-ACP (n-C12:0ACP) + H+ + Malonyl-[acyl-carrier protein] => 3-Oxotetradecanoyl-[acyl-carrier protein] + acyl carrier protein + CO2  (cytosol)
   Genes: SA21193_RS16310 and SA21193_RS16315

114. 3-oxoacyl-[acyl-carrier-protein] reductase (n-C14:0) (3OAR140), EC 1.1.1.100
   3-Oxotetradecanoyl-[acyl-carrier protein] + H+ + NADPH <=> (R)-3-Hydroxytetradecanoyl-[acyl-carrier protein] + NADP+  (cytosol)
   Genes: SA21193_RS16430

115. 3-hydroxyacyl-[acyl-carrier-protein] dehydratase (n-C14:0) (3HAD140), EC 4.2.1.59
   (R)-3-Hydroxytetradecanoyl-[acyl-carrier protein] => H2O + trans-Tetradec-2-enoyl-[acyl-carrier protein]  (cytosol)

116. enoyl-[acyl-carrier-protein] reductase (NADH) (n-C14:0) (EAR140x), EC 1.3.1.9
   H+ + NADH + trans-Tetradec-2-enoyl-[acyl-carrier protein] => Myristoyl-ACP (n-C14:0ACP) + NAD+  (cytosol)
   Genes: SA21193_RS16180

117. 3-oxoacyl-[acyl-carrier-protein] synthase (n-C16:0) (3OAS160), EC 2.3.1.41
   H+ + Malonyl-[acyl-carrier protein] + Myristoyl-ACP (n-C14:0ACP) => 3-Oxohexadecanoyl-[acyl-carrier protein] + acyl carrier protein + CO2  (cytosol)
   Genes: SA21193_RS16310 and SA21193_RS16315

118. 3-oxoacyl-[acyl-carrier-protein] reductase (n-C16:0) (3OAR160), EC 1.1.1.100
   3-Oxohexadecanoyl-[acyl-carrier protein] + H+ + NADPH <=> R-3-hydroxypalmitoyl-[acyl-carrier protein] + NADP+  (cytosol)
   Genes: SA21193_RS16430

119. 3-hydroxyacyl-[acyl-carrier-protein] dehydratase (n-C16:0) (3HAD160), EC 4.2.1.59
   R-3-hydroxypalmitoyl-[acyl-carrier protein] => H2O + trans-Hexadec-2-enoyl-[acyl-carrier protein]  (cytosol)

120. enoyl-[acyl-carrier-protein] reductase (NADH) (n-C16:0) (EAR160x), EC 1.3.1.9
   H+ + NADH + trans-Hexadec-2-enoyl-[acyl-carrier protein] => NAD+ + Palmitoyl-ACP (n-C16:0ACP)  (cytosol)
   Genes: SA21193_RS16180

121. 3-oxoacyl-[acyl-carrier-protein] synthase (n-C18:0) (3OAS180), EC 2.3.1.41
   H+ + Malonyl-[acyl-carrier protein] + Palmitoyl-ACP (n-C16:0ACP) => 3-Oxooctadecanoyl-[acyl-carrier protein] + acyl carrier protein + CO2  (cytosol)
   Genes: SA21193_RS16315 and SA21193_RS16310

122. 3-oxoacyl-[acyl-carrier-protein] reductase (n-C18:0) (3OAR180), EC 1.1.1.100
   3-Oxooctadecanoyl-[acyl-carrier protein] + H+ + NADPH <=> (R)-3-Hydroxyoctadecanoyl-[acyl-carrier protein] + NADP+  (cytosol)
   Genes: SA21193_RS16430

123. 3-hydroxyacyl-[acyl-carrier-protein] dehydratase (n-C18:0) (3HAD180), EC 4.2.1.59
   (R)-3-Hydroxyoctadecanoyl-[acyl-carrier protein] => H2O + trans-octadec-2-enoyl-[acyl-carrier protein]  (cytosol)

124. enoyl-[acyl-carrier-protein] reductase (NADH) (n-C18:0) (EAR180x), EC 1.3.1.9
   H+ + NADH + trans-octadec-2-enoyl-[acyl-carrier protein] => NAD+ + Octadecanoyl-ACP (n-C18:0ACP)  (cytosol)
   Genes: SA21193_RS16180

Genes: SA21193_RS16430, SA21193_RS16315, SA21193_RS16310, SA21193_RS12150, SA21193_RS08095, SA21193_RS16180, SA21193_RS07815, SA21193_RS07805, SA21193_RS08080, SA21193_RS15210, SA21193_RS12465